Nicotinate and nicotinamide metabolism in Bacteroides finegoldii DSM 17565
Subsystem of . (ModelSEED/MicrobiomeNotebooks), a genome-scale metabolic model of Bacteroides finegoldii DSM 17565. It holds 16 reactions and 15 genes.
The model file names no subsystems; reactions are grouped by the subsystem or pathway that their identifiers have in BiGG, VMH, KEGG or MetaCyc, so a group may be only a fragment of its pathway.

reaction | equation | compartment | EC | gene rule | PMID
rxn00076_c0: NAD+ phosphohydrolase | H2O + NAD -> AMP + 2 H+ + Nicotinamide ribonucleotide | cytosol | 3.6.1.22, 3.6.1.9 | DLBDDB_10410 | -
rxn01670_c0: Nicotinamide ribonucleotide phosphohydrolase | H2O + Nicotinamide ribonucleotide -> Phosphate + N-Ribosylnicotinamide | cytosol | 3.1.3.5 | DLBDDB_06475 or DLBDDB_06480 or DLBDDB_15530 or DLBDDB_07345 | -
rxn01646_c0: N-Ribosylnicotinamide:orthophosphate ribosyltransferase | Phosphate + N-Ribosylnicotinamide <-> H+ + Nicotinamide + Ribose 1-phosphate | cytosol | 2.4.2.1 | DLBDDB_11050 or DLBDDB_19905 | -
rxn01647_c0: Nicotinate D-ribonucleoside:orthophosphate ribosyltransferase | Phosphate + Nicotinate D-ribonucleoside <-> H+ + Niacin + Ribose 1-phosphate | cytosol | 2.4.2.1 | DLBDDB_11050 or DLBDDB_19905 | -
rxn08981_c0: nicotinic acid mononucleotide pyrophosphorylase | H2O + ATP + PRPP + Niacin -> ADP + Phosphate + PPi + H+ + Nicotinate ribonucleotide | cytosol | 2.4.2.11, 6.3.4.21 | DLBDDB_19995 | -
rxn02400_c0: Nicotinate D-ribonucleotide phosphohydrolase | H2O + Nicotinate ribonucleotide -> Phosphate + Nicotinate D-ribonucleoside | cytosol | 3.1.3.5 | DLBDDB_06475 or DLBDDB_06480 or DLBDDB_15530 or DLBDDB_07345 | -
rxn01669_c0: Nicotinamide-D-ribonucleotide amidohydrolase | H2O + Nicotinamide ribonucleotide <-> NH3 + Nicotinate ribonucleotide | cytosol | 3.5.1.42 | DLBDDB_14010 | -
rxn02155_c0: ATP:nicotinamide-nucleotide adenylyltransferase | ATP + Nicotinate ribonucleotide <-> PPi + Deamido-NAD | cytosol | 2.7.7.1, 2.7.7.18 | DLBDDB_20245 | -
rxn00190_c0: Deamido-NAD+:L-glutamine amido-ligase (AMP-forming) | H2O + ATP + L-Glutamine + Deamido-NAD -> NAD + PPi + AMP + L-Glutamate + 2 H+ | cytosol | 6.3.5.1 | DLBDDB_16700 | -
rxn00138_c0: deamido-NAD+:ammonia ligase (AMP-forming) | ATP + NH3 + Deamido-NAD -> NAD + PPi + AMP + 2 H+ | cytosol | 6.3.1.5, 6.3.5.1 | DLBDDB_16700 | -
rxn01265_c0: Nicotinate D-ribonucleotide:diphosphate phosphoribosyltransferase | PPi + Nicotinate ribonucleotide <-> PRPP + Niacin | cytosol | 2.4.2.11 | DLBDDB_19995 | -
rxn02402_c0: Nicotinate-nucleotide:pyrophosphate phosphoribosyltransferase (carboxylating) | H+ + PRPP + Quinolinate -> CO2 + PPi + Nicotinate ribonucleotide | cytosol | 2.4.2.19 | DLBDDB_10320 | -
rxn00105_c0: ATP:nicotinamide-nucleotide adenylyltransferase | ATP + Nicotinamide ribonucleotide -> NAD + PPi | cytosol | 2.7.7.1, 2.7.7.18 | DLBDDB_20245 | -
rxn00077_c0: ATP:NAD+ 2'-phosphotransferase | ATP + NAD <-> NADP + ADP + H+ | cytosol | 2.7.1.23 | DLBDDB_06900 | -
rxn00338_c0: L-aspartate:oxygen oxidoreductase | O2 + L-Aspartate -> H2O2 + H+ + Iminoaspartate | cytosol | 1.4.3.16 | DLBDDB_04320 | -
rxn02988_c0: glycerone phosphate:iminosuccinate alkyltransferase (cyclizing) | Glycerone-phosphate + Iminoaspartate -> 2 H2O + Phosphate + Quinolinate | cytosol | 2.5.1.72 | DLBDDB_04450 | -